AGORA2 Escherichia coli 96 0428: Glyoxylate and dicarboxylate metabolism
Organism: Escherichia coli 96 0428
16 reactions and 34 genes.

- 2-Hydroxy-3-oxoadipate + CO2 ⇌ 2-Oxoglutarate + glyoxylate + H+ in the cytosol. 2-Hydroxy-3-oxoadipate glyoxylate-lyase (carboxylating), encoded by BE38_RS10015.
- 2 glyoxylate + H+ → 2-Hydroxy-3-oxopropanoate + CO2 in the cytosol. glyoxalate carboligase (EC 4.1.1.47), encoded by BE38_RS20470 or WP_001096881.1.
- 3-hydroxypyruvate ⇌ 2-Hydroxy-3-oxopropanoate in the cytosol. hydroxypyruvate isomerase (EC 5.3.1.22), encoded by WP_000943570.1 or BE38_RS20465.
- 2-Hydroxy-3-oxopropanoate + H+ + NADH → D-glycerate + NAD+ in the cytosol. tartronate semialdehyde reductase irreversible, encoded by (WP_000765822.1 or BE38_RS20460 or BE38_RS05955 or WP_001303675.1) or (BE38_RS05955 or BE38_RS20460 or WP_000765822.1 or WP_001303675.1).
- ATP + D-glycerate → D-Glycerate 2-phosphate + ADP + H+ in the cytosol. Glycerate Kinase (EC 2.7.1.165, 2.7.1.31), encoded by BE38_RS09300 or BE38_RS13725.
- 2-Hydroxy-3-oxopropanoate + H+ + NADPH ⇌ D-glycerate + NADP+ in the cytosol. tartronate semialdehyde reductase, NADP (EC 1.1.1.60), encoded by (WP_001303675.1 or WP_000765822.1 or BE38_RS05955 or BE38_RS20460) or (WP_001303675.1 or WP_000765822.1 or BE38_RS20460 or BE38_RS05955).
- glyoxylate + H2O + NAD+ → 2 H+ + NADH + oxalate(2-) in the cytosol. Glyoxylate Oxidase, encoded by WP_000115947.1 or WP_001075665.1 or WP_000048659.1 or WP_001301920.1 or WP_000153502.1.
- CoA + H+ + L-malate ⇌ Acetyl-CoA + glyoxylate + H2O in the cytosol. Glyoxylate synthase, reversible (EC 2.3.3.9), encoded by 1005410.3.4941_44.peg.
- Formate + NAD+ → CO2 + NADH in the cytosol. Formate Dehydrogenase (EC 1.2.1.2), encoded by BE38_RS14655 or (BE38_RS14665 or BE38_RS14670) or BE38_RS14660 or BE38_RS14545 or BE38_RS01920 or BE38_RS01915 or BE38_RS01900.
- glycolaldehyde + H2O + NAD+ ⇌ glycolate + 2 H+ + NADH in the cytosol. Glycolaldehyde dehydrogenase (EC 1.2.1.21), encoded by BE38_RS14915.
- H+ + (S)-lactaldehyde + NADH ⇌ (S)-propane-1,2-diol + NAD+ in the cytosol. lacaldehyde reductase (S-propane-1,2-diol forming) (EC 1.1.1.77), encoded by (WP_000013588.1 or BE38_RS07585) or (WP_000013588.1 or BE38_RS07585).
- 2-phosphonatoglycolate(3-) + H2O → glycolate + phosphate in the cytosol. Phosphoglycolate Phosphatase (EC 3.1.3.18), encoded by WP_000032691.1 or BE38_RS04845.
- H+ + L-tartrate → CO2 + D-glycerate in the cytosol. (R,R)-tartrate carboxy-lyase (D-glycerate-forming), irreversible, encoded by BE38_RS12910 and BE38_RS12910.
- L-tartrate → H2O + Oxaloacetate in the cytosol. L(+)-tartrate dehydratase (EC 4.2.1.32), encoded by BE38_RS06250 or BE38_RS06255.
- NAD+ + L-tartrate ⇌ H+ + NADH + Oxaloglycolate in the cytosol. tartrate dehydrogenase (EC 1.1.1.93), encoded by (BE38_RS12910 and BE38_RS12910) or (BE38_RS12910 or WP_000978495.1).
- NAD+ + meso-Tartrate ⇌ H+ + NADH + Oxaloglycolate in the cytosol. meso-Tartaric acid:NAD+ oxidoreductase (EC 1.1.1.93), encoded by (BE38_RS12910 and BE38_RS12910) or (WP_000978495.1 or BE38_RS12910).

Genes: BE38_RS10015, BE38_RS14655, BE38_RS14665, BE38_RS14670, BE38_RS14660, BE38_RS14545, BE38_RS01920, BE38_RS01915, BE38_RS01900, BE38_RS14915, BE38_RS20470, WP_001096881.1, WP_000115947.1, WP_001075665.1, WP_000048659.1, WP_001301920.1, WP_000153502.1, 1005410.3.4941_44.peg, BE38_RS09300, BE38_RS13725, WP_000943570.1, BE38_RS20465, WP_000013588.1, BE38_RS07585, WP_000032691.1, BE38_RS04845, BE38_RS12910, BE38_RS06250, BE38_RS06255, WP_000978495.1, WP_000765822.1, BE38_RS20460, BE38_RS05955, WP_001303675.1